One subsystem of GCA_013304445.1 (dienerlab/2026_strain_course), a genome-scale metabolic model of an organism or community that the file does not name: 10 reactions and 6 genes.

reaction | equation | compartment | EC | gene rule | PMID
alpha-D-Glucose 1-phosphate 1,6-phosphomutase | Glucose-1-phosphate <=> D-glucose-6-phosphate | cytosol | 5.4.2.2 | JAAITA010000003_1_31 | -
D-Ribose 1,5-phosphomutase | Ribose 1-phosphate <=> ribose-5-phosphate | cytosol | 5.4.2.7 | JAAITA010000001_1_60 or JAAITA010000003_1_31 | -
Maltose alpha-D-glucosylmutase | Maltose <=> TRHL | cytosol | 5.4.99.16 | JAAITA010000001_1_25 or JAAITA010000023_1_26 | -
Maltose alpha-D-glucosylmutase | alpha-Maltose <=> TRHL | cytosol | 5.4.99.16 | JAAITA010000001_1_25 or JAAITA010000023_1_26 | -
Maltose alpha-D-glucosylmutase | beta-Maltose <=> TRHL | cytosol | 5.4.99.16 | JAAITA010000001_1_25 or JAAITA010000023_1_26 | -
alpha-D-Hexose 1-phosphate 1,6-phosphomutase | alpha-D-Hexose 1-phosphate <=> alpha-D-Hexose 6-phosphate | cytosol | 5.4.2.2 | JAAITA010000003_1_31 | -
1,4-alpha-glucan branching enzyme (glycogen -> bglycogen) | branching glycogen => Glycogen | cytosol | 2.4.1.18 | JAAITA010000001_1_389 or JAAITA010000007_1_81 | -
1,4-alpha-glucan branching enzyme | Amylose <=> Glycogen | cytosol | 2.4.1.18 | JAAITA010000001_1_389 or JAAITA010000007_1_81 | -
alpha-D-glucose 1,6-phosphomutase | Glucose-1-phosphate <=> beta-D-Glucose 6-phosphate | cytosol | 5.4.2.2 | JAAITA010000003_1_31 | -
D-Ribose 1,5-phosphomutase | Ribose 1-phosphate <=> alpha-D-Ribose 5-phosphate | cytosol | 5.4.2.7 | JAAITA010000001_1_60 or JAAITA010000003_1_31 | -

Genes: JAAITA010000003_1_31, JAAITA010000001_1_60, JAAITA010000001_1_25, JAAITA010000023_1_26, JAAITA010000001_1_389, JAAITA010000007_1_81

Subsystem: glycogen biosynthesis III (from alpha-maltose 1-phosphate)